Pathway: Riboflavin metabolism - Streptococcus salivarius JIM8777
KEGG pathway stj00740
Organism: Streptococcus salivarius JIM8777 (Prokaryotes > Bacteria > Bacilli > Streptococcus)
Projected from a reference pathway through KEGG orthologs, so not all of it need apply to this organism.
Class: Metabolism > Metabolism of cofactors and vitamins

Reactions:
  5-Amino-6-(5'-phospho-D-ribitylamino)uracil => 5-Amino-6-(1-D-ribitylamino)uracil. 5-Amino-6-(5'-phospho-D-ribitylamino)uracil + H2O <=> 5-Amino-6-(1-D-ribitylamino)uracil + Orthophosphate (R07280, EC 3.1.3.104). Catalysed by 5-amino-6-(5-phospho-D-ribitylamino)uracil phosphatase: yidA (SALIVA_0311).
  Riboflavin => FMN. ATP + Riboflavin <=> ADP + FMN (R00549, EC 2.7.1.26). Catalysed by riboflavin kinase / FMN adenylyltransferase: ribC (SALIVA_1101).
  FMN => FAD. ATP + FMN <=> Diphosphate + FAD (R00161, EC 2.7.7.2). Catalysed by riboflavin kinase / FMN adenylyltransferase: ribC.
  FMN => Reduced FMN. Reduced FMN + NADP+ <=> FMN + NADPH + H+ (R05706, EC 1.5.1.38). Catalysed by FMN reductase (NADPH): nfrA (SALIVA_0998).
  Dimethylallyl diphosphate => Dimethylallyl phosphate. Dimethylallyl diphosphate + H2O <=> Dimethylallyl phosphate + Orthophosphate (R12896, EC 3.6.1.-). Catalysed by ADP-ribose diphosphatase: nudF (SALIVA_0573).

Compounds on the reference map, across all species:
FAD; GTP; FMN; D-Ribulose 5-phosphate; Dimethylallyl diphosphate; Riboflavin; Ribitol; Reduced riboflavin; 5-Amino-6-(5'-phosphoribosylamino)uracil; 2,5-Diamino-6-(5-phospho-D-ribosylamino)pyrimidin-4(3H)-one; FADH2; Prenol; Lumichrome; Reduced FMN; Dimethylbenzimidazole; 6,7-Dimethyl-8-(D-ribityl)lumazine; 5-Amino-6-(5'-phospho-D-ribitylamino)uracil; 5-Amino-6-(1-D-ribitylamino)uracil; 7-Hydroxy-6-methyl-8-ribityllumazine; L-3,4-Dihydroxybutan-2-one 4-phosphate; 2-Amino-5-formylamino-6-(5-phospho-D-ribosylamino)pyrimidin-4(3H)-one; 2,5-Diamino-6-(5-phospho-D-ribitylamino)pyrimidin-4(3H)-one; Dimethylallyl phosphate; Prenylated FMNH2

Related pathways:
  Pentose phosphate pathway; Pentose and glucuronate interconversions; Purine metabolism; Porphyrin metabolism; Terpenoid backbone biosynthesis
